bin36_IDBA_re-assembly_contigs.fa_assembly.RAST.mdl (vicru93/Community-scale-metabolic-modelling-in-AD): Lysine biosynthesis
Organism: an organism or community that the file does not name
13 reactions and 15 genes.
The model file names no subsystems; reactions are grouped by the subsystem or pathway that their identifiers have in BiGG, VMH, KEGG or MetaCyc, so a group may be only a fragment of its pathway.

reaction | equation | compartment | EC | gene rule | PMID
N-Succinyl-L-2,6-diaminoheptanedioate:2-oxoglutarate amino-transferase | 2-Oxoglutarate + N-Succinyl-L-2,6-diaminopimelate ⇌ L-Glutamate + N-Succinyl-L-2-amino-6-oxopimelate | cytosol | 2.6.1.17 | bin36_IDBA_re-assembly_contigs.fa_assembly.RAST.CDS.179 | -
L-aspartate-4-semialdehyde hydro-lyase [adding pyruvate and cyclizing; (2S,4S)-4-hydroxy-2,3,4,5-tetrahydrodipicolinate-forming] | Pyruvate + L-Aspartate4-semialdehyde → H2O + H+ + (2S,4S)-4-Hydroxy-2,3,4,5-tetrahydrodipicolinate | cytosol | 4.3.3.7 | bin36_IDBA_re-assembly_contigs.fa_assembly.RAST.CDS.1101_mRNA and bin36_IDBA_re-assembly_contigs.fa_assembly.RAST.CDS.1101 | -
2,3,4,5-tetrahydrodipicolinate:NADP+ 4-oxidoreductase | H2O + NADP + tetrahydrodipicolinate ⇌ NADPH + H+ + (2S,4S)-4-Hydroxy-2,3,4,5-tetrahydrodipicolinate | cytosol | - | bin36_IDBA_re-assembly_contigs.fa_assembly.RAST.CDS.1103_mRNA and bin36_IDBA_re-assembly_contigs.fa_assembly.RAST.CDS.689_mRNA and bin36_IDBA_re-assembly_contigs.fa_assembly.RAST.CDS.1103 and bin36_IDBA_re-assembly_contigs.fa_assembly.RAST.CDS.689 | -
2,3,4,5-tetrahydrodipicolinate:NAD+ 4-oxidoreductase | H2O + NAD + tetrahydrodipicolinate ⇌ NADH + H+ + (2S,4S)-4-Hydroxy-2,3,4,5-tetrahydrodipicolinate | cytosol | 1.17.1.8 | bin36_IDBA_re-assembly_contigs.fa_assembly.RAST.CDS.1103_mRNA and bin36_IDBA_re-assembly_contigs.fa_assembly.RAST.CDS.689_mRNA and bin36_IDBA_re-assembly_contigs.fa_assembly.RAST.CDS.1103 and bin36_IDBA_re-assembly_contigs.fa_assembly.RAST.CDS.689 | -
N-Succinyl-LL-2,6-diaminoheptanedioate amidohydrolase | H2O + N-Succinyl-L-2,6-diaminopimelate → Succinate + LL-2,6-Diaminopimelate | cytosol | 3.5.1.18 | - | -
LL-2,6-Diaminoheptanedioate 2-epimerase | LL-2,6-Diaminopimelate → meso-2,6-Diaminopimelate | cytosol | 5.1.1.7 | - | -
meso-2,6-diaminoheptanedioate:NADP+ oxidoreductase (deaminating) | H2O + NADP + meso-2,6-Diaminopimelate ⇌ NADPH + NH3 + H+ + L-2-Amino-6-oxopimelate | cytosol | 1.4.1.16 | bin36_IDBA_re-assembly_contigs.fa_assembly.RAST.CDS.515 and bin36_IDBA_re-assembly_contigs.fa_assembly.RAST.CDS.515_mRNA | -
rxn03012 | L-2-Amino-6-oxopimelate → H2O + H+ + tetrahydrodipicolinate | cytosol | 3.5.99.- | - | -
Succinyl-CoA:2,3,4,5-tetrahydropyridine-2,6-dicarboxylate N-succinyltransferase | H2O + Succinyl-CoA + tetrahydrodipicolinate → CoA + N-Succinyl-L-2-amino-6-oxopimelate | cytosol | 2.3.1.117 | bin36_IDBA_re-assembly_contigs.fa_assembly.RAST.CDS.182 and bin36_IDBA_re-assembly_contigs.fa_assembly.RAST.CDS.182_mRNA | -
2,3,4,5-Tetrahydrodipicolinate:NADP+ oxidoreductase | NADP + tetrahydrodipicolinate ⇌ NADPH + H+ + Dihydrodipicolinate | cytosol | 1.3.1.26 | bin36_IDBA_re-assembly_contigs.fa_assembly.RAST.CDS.1103_mRNA and bin36_IDBA_re-assembly_contigs.fa_assembly.RAST.CDS.689_mRNA and bin36_IDBA_re-assembly_contigs.fa_assembly.RAST.CDS.1103 and bin36_IDBA_re-assembly_contigs.fa_assembly.RAST.CDS.689 | -
meso-2,6-diaminoheptanedioate carboxy-lyase (L-lysine-forming) | H+ + meso-2,6-Diaminopimelate → CO2 + L-Lysine | cytosol | 4.1.1.20 | bin36_IDBA_re-assembly_contigs.fa_assembly.RAST.CDS.546_mRNA and bin36_IDBA_re-assembly_contigs.fa_assembly.RAST.CDS.379 and bin36_IDBA_re-assembly_contigs.fa_assembly.RAST.CDS.546 and bin36_IDBA_re-assembly_contigs.fa_assembly.RAST.CDS.379_mRNA | -
UDP-N-acetylmuramoyl-L-alanyl-D-glutamate:(L)-meso-2,6-diaminoheptanedioate gamma-ligase (ADP-forming) | ATP + meso-2,6-Diaminopimelate + UDP-N-acetylmuramoyl-L-alanyl-D-glutamate → UDP-N-acetylmuramoyl-L-alanyl-D-gamma-glutamyl-meso-2-6-diaminopimelate + ADP + Phosphate + H+ | cytosol | 6.3.2.13 | - | -
UDP-N-acetylmuramoyl-L-alanyl-D-glutamyl-meso-2,6-diaminoheptanedioate:D-alanyl-D-alanine ligase(ADP-forming) | ATP + Ala-Ala + UDP-N-acetylmuramoyl-L-alanyl-D-gamma-glutamyl-meso-2-6-diaminopimelate → ADP + Phosphate + H+ + UDP-N-acetylmuramoyl-L-alanyl-D-glutamyl-6-carboxy-L-lysyl-D-alanyl- D-alanine | cytosol | 6.3.2.15, 6.3.2.10 | - | -

Genes: bin36_IDBA_re-assembly_contigs.fa_assembly.RAST.CDS.515, bin36_IDBA_re-assembly_contigs.fa_assembly.RAST.CDS.515_mRNA, bin36_IDBA_re-assembly_contigs.fa_assembly.RAST.CDS.546_mRNA, bin36_IDBA_re-assembly_contigs.fa_assembly.RAST.CDS.379, bin36_IDBA_re-assembly_contigs.fa_assembly.RAST.CDS.546, bin36_IDBA_re-assembly_contigs.fa_assembly.RAST.CDS.379_mRNA, bin36_IDBA_re-assembly_contigs.fa_assembly.RAST.CDS.179, bin36_IDBA_re-assembly_contigs.fa_assembly.RAST.CDS.182, bin36_IDBA_re-assembly_contigs.fa_assembly.RAST.CDS.182_mRNA, bin36_IDBA_re-assembly_contigs.fa_assembly.RAST.CDS.1103_mRNA, bin36_IDBA_re-assembly_contigs.fa_assembly.RAST.CDS.689_mRNA, bin36_IDBA_re-assembly_contigs.fa_assembly.RAST.CDS.1103, bin36_IDBA_re-assembly_contigs.fa_assembly.RAST.CDS.689, bin36_IDBA_re-assembly_contigs.fa_assembly.RAST.CDS.1101_mRNA, bin36_IDBA_re-assembly_contigs.fa_assembly.RAST.CDS.1101